modelSCE_COL (edkerk/pcSecYeastSpecies): Reactions with no subsystem (part 49 of 122)
Organism: Saccharomyces cerevisiae S288C
21256 reactions and 874 genes.

reaction | equation | compartment | EC | gene rule | PMID
YBR254C_GPImisfoldII | YBR254C_misf_G3 -> YBR254C_misf_G4 | endoplasmic reticulum | - | - | -
YBR254C_Survaliancecplx formation of misfoled protein_Yos9p_Hrd3p_Hrd1p_Usa1p_Der1p | YBR254C_misf_G4 -> YBR254C_misf_G5 | endoplasmic reticulum | - | - | -
YBR254C_cycle_accumulation | YBR254C_misf -> YBR254C_misf2 | endoplasmic reticulum | - | - | -
YBR254C cycle accumulation sec acc kar2p complex | 40 H2O + 40 ATP + YBR254C_misf2 -> 40 H+ + 40 phosphate + 40 ADP + YBR254C_misfolding_acc | endoplasmic reticulum | - | - | -
YBR254C ERAD sec Dsk2p Rad23p Uba1p complex | YBR254C_misf_G6 -> YBR254C_misfolding | cytoplasm | - | - | -
YBR254C_degradation_misfolding_c | YBR254C_misfolding -> YBR254C_subunit | cytoplasm | - | - | -
r_YBR254C_subunit_degradation | 227 H2O + 227 ATP + YBR254C_subunit -> 227 H+ + 227 phosphate + 7 L-glutamate + 6 L-methionine + 9 L-alanine + 7 L-glutamine + 227 ADP + 10 L-aspartate + 14 L-glycine + 7 L-arginine + 17 L-asparagine + 13 L-serine + L-cysteine + 5 L-histidine + 12 L-isoleucine + 9 L-proline + 7 L-threonine + L-tryptophan + 9 L-tyrosine + 13 L-leucine + 9 L-lysine + 10 L-phenylalanine + 10 L-valine | cytoplasm | - | - | -
YBR254C_s_COPII_normal_ERGL1A_sec_Sec12p_Sar1p_Sec23p_Sec24p_Erv29p_Bet1p_Bos1p_complex Pre budding complex forming for soluble proteins | H2O + GTP + YBR254C -> H+ + phosphate + GDP + YBR254C_COP_coated | endoplasmic reticulum | - | - | -
YBR254C Mature | YBR254C -> YBR254C_mature | Golgi | - | - | -
YBR254C mature transportFromGolgiToOthercompartment | YBR254C_mature -> YBR254C_folding | Golgi | - | - | -
sec_Ypt1p_Uso1p_bug1p_Bet3p_Bet5p_Trs20p_Trs23p_Trs31p_Trs33p_complex_formation | YFL038C_folding [Golgi membrane] + 2 YKR068C_folding [Golgi] + YML077W_folding [Golgi] + YDR246W_folding [Golgi] + YDR472W_folding [Golgi] + YDL058W_folding [cytoplasm] + YDL099W_folding [cytoplasm] + YBR254C_folding [Golgi] + YOR115C_folding [Golgi] -> sec_Ypt1p_Uso1p_bug1p_Bet3p_Bet5p_Trs20p_Trs23p_Trs31p_Trs33p_complex [Golgi membrane] | several | - | - | -
YBR283C ERAD misfold sec Kar2p complex | 12 H2O + 12 ATP + YBR283C -> 12 H+ + 12 phosphate + 12 ADP + YBR283C_misf | endoplasmic reticulum | - | - | -
YBR283C_ERAD2B | YBR283C_misf -> YBR283C_misf_G1 | endoplasmic reticulum | - | - | -
YBR283C_ER no real function3 | YBR283C_misf_G1 -> YBR283C_misf_G2 | endoplasmic reticulum | - | - | -
YBR283C_ER no real function4 | YBR283C_misf_G2 -> YBR283C_misf_G3 | endoplasmic reticulum | - | - | -
YBR283C_GPImisfoldII | YBR283C_misf_G3 -> YBR283C_misf_G4 | endoplasmic reticulum | - | - | -
YBR283C sec Cue1p Ubc6p Ubc7p Hrd1p Hrd3p Der1p complex | YBR283C_misf_G4 -> YBR283C_misf_G5 | endoplasmic reticulum | - | - | -
YBR283C_ERADM2_sec_Cue1p_Ubc6p_Ubc7p_Doa10p_complex | YBR283C_misf_G4 -> YBR283C_misf_G5 | endoplasmic reticulum | - | - | -
YBR283C_cycle_accumulation | YBR283C_misf -> YBR283C_misf2 | endoplasmic reticulum | - | - | -
YBR283C cycle accumulation sec acc kar2p complex | 120 H2O + 120 ATP + YBR283C_misf2 -> 120 H+ + 120 phosphate + 120 ADP + YBR283C_misfolding_acc | endoplasmic reticulum | - | - | -
YBR283C ERAD sec Dsk2p Rad23p Uba1p complex | YBR283C_misf_G6 -> YBR283C_misfolding | cytoplasm | - | - | -
YBR283C_degradation_misfolding_c | YBR283C_misfolding -> YBR283C_subunit | cytoplasm | - | - | -
r_YBR283C_subunit_degradation | 637 H2O + 637 ATP + YBR283C_subunit -> 637 H+ + 637 phosphate + 18 L-glutamate + 6 L-methionine + 36 L-alanine + 22 L-glutamine + 637 ADP + 15 L-aspartate + 42 L-glycine + 13 L-arginine + 20 L-asparagine + 27 L-serine + 4 L-cysteine + 4 L-histidine + 56 L-isoleucine + 22 L-proline + 31 L-threonine + 2 L-tryptophan + 14 L-tyrosine + 60 L-leucine + 22 L-lysine + 35 L-phenylalanine + 42 L-valine | cytoplasm | - | - | -
YBR283C_COPII_TransM_ERGL1B_sec_Sec12p_Sar1p_Sec23p_Sec24p_Bet1p_Bos1p_complex Pre budding complex forming for soluble proteins | H2O + GTP + YBR283C -> H+ + phosphate + GDP + YBR283C_COP_coated | endoplasmic reticulum | - | - | -
YBR283C Mature | YBR283C -> YBR283C_mature | Golgi | - | - | -
YCL001W ERAD misfold sec Kar2p complex | 5 H2O + 5 ATP + YCL001W -> 5 H+ + 5 phosphate + 5 ADP + YCL001W_misf | endoplasmic reticulum | - | - | -
YCL001W_ERAD2B | YCL001W_misf -> YCL001W_misf_G1 | endoplasmic reticulum | - | - | -
YCL001W_ER no real function3 | YCL001W_misf_G1 -> YCL001W_misf_G2 | endoplasmic reticulum | - | - | -
YCL001W_ER no real function4 | YCL001W_misf_G2 -> YCL001W_misf_G3 | endoplasmic reticulum | - | - | -
YCL001W_GPImisfoldII | YCL001W_misf_G3 -> YCL001W_misf_G4 | endoplasmic reticulum | - | - | -
YCL001W_Survaliancecplx formation of misfoled protein_Yos9p_Hrd3p_Hrd1p_Usa1p_Der1p | YCL001W_misf_G4 -> YCL001W_misf_G5 | endoplasmic reticulum | - | - | -
YCL001W_cycle_accumulation | YCL001W_misf -> YCL001W_misf2 | endoplasmic reticulum | - | - | -
YCL001W cycle accumulation sec acc kar2p complex | 50 H2O + 50 ATP + YCL001W_misf2 -> 50 H+ + 50 phosphate + 50 ADP + YCL001W_misfolding_acc | endoplasmic reticulum | - | - | -
YCL001W ERAD sec Dsk2p Rad23p Uba1p complex | YCL001W_misf_G6 -> YCL001W_misfolding | cytoplasm | - | - | -
YCL001W_degradation_misfolding_c | YCL001W_misfolding -> YCL001W_subunit | cytoplasm | - | - | -
r_YCL001W_subunit_degradation | 244 H2O + 244 ATP + YCL001W_subunit -> 244 H+ + 244 phosphate + 10 L-glutamate + 11 L-methionine + 6 L-alanine + 6 L-glutamine + 244 ADP + 8 L-aspartate + 9 L-glycine + 9 L-arginine + 8 L-asparagine + 13 L-serine + 2 L-cysteine + 4 L-histidine + 14 L-isoleucine + 8 L-proline + 8 L-threonine + 4 L-tryptophan + 10 L-tyrosine + 27 L-leucine + 11 L-lysine + 15 L-phenylalanine + 6 L-valine | cytoplasm | - | - | -
YCL001W_COPII_TransM_ERGL1B_sec_Sec12p_Sar1p_Sec23p_Sec24p_Bet1p_Bos1p_complex Pre budding complex forming for soluble proteins | H2O + GTP + YCL001W -> H+ + phosphate + GDP + YCL001W_COP_coated | endoplasmic reticulum | - | - | -
YCL001W Mature | YCL001W -> YCL001W_mature | Golgi | - | - | -
YCR017C_GPI_the luminal part of the protein is attached to a GPI anchor via a phosphoethanolaminethe luminal part of the protein is attached to a GPI anchor via a phosphoethanolamine_GPIR_complex | 6-O-2-O-((2-aminoethyl)phosphoryl)-alpha-D-mannosyl-(1-2)-{alpha-D-mannosyl-2-O-((2-aminoethyl)phosphoryl)-(1-2)-alpha-D-mannosyl-(1-6)-2-O-((2-aminoethyl)phosphoryl)-alpha-D-mannosyl-(1-4)-alpha-D-glucosaminyl}-O-acyl-1-phosphatidyl-1D-myo-inositol + YCR017C -> H2O + YCR017C_GPI_G1 | endoplasmic reticulum | - | - | -
YCR017C_GPI_removal of the unsaturated acyl chain at the sn-2 position of diacylglycerol to form lyso-GPI_Per1p | H2O + YCR017C_GPI_G2 -> oleate + YCR017C_GPI_G3 | endoplasmic reticulum | - | - | -
YCR017C_GPI_C26 saturated acyl chain is transferred to the sn-2 position_Gup1p | hexacosanoyl-CoA + YCR017C_GPI_G3 -> H+ + CoA + YCR017C_GPI_G4 | endoplasmic reticulum | - | - | -
YCR017C_degradation_misfolding_c | YCR017C_misfolding -> YCR017C_subunit | cytoplasm | - | - | -
r_YCR017C_subunit_degradation | 1211 H2O + 1211 ATP + YCR017C_subunit -> 1211 H+ + 1211 phosphate + 41 L-glutamate + 24 L-methionine + 60 L-alanine + 25 L-glutamine + 1211 ADP + 41 L-aspartate + 65 L-glycine + 31 L-arginine + 33 L-asparagine + 69 L-serine + 8 L-cysteine + 24 L-histidine + 67 L-isoleucine + 40 L-proline + 62 L-threonine + 23 L-tryptophan + 54 L-tyrosine + 106 L-leucine + 33 L-lysine + 63 L-phenylalanine + 64 L-valine | cytoplasm | - | - | -
YCR017C GPI G6 M8 GLNG Golgi N linked glycosylation I sec Och1p complex | 5 GDP-alpha-D-mannose + YCR017C_GPI_G6_M8 -> 5 GDP + YCR017C_GPI_G6_M8_GNG_G1 | Golgi | - | - | -
YCR017C GPI G6 M8 GLNG Golgi N linked glycosylation II sec MPOLI complex | 45 GDP-alpha-D-mannose + YCR017C_GPI_G6_M8_GNG_G1 -> 45 GDP + YCR017C_GPI_G6_M8_GNG_G2 | Golgi | - | - | -
YCR017C GPI G6 M8 GLNG Golgi N linked glycosylation III sec MPoLII complex | 150 GDP-alpha-D-mannose + YCR017C_GPI_G6_M8_GNG_G2 -> 150 GDP + YCR017C_GPI_G6_M8_GNG_G3 | Golgi | - | - | -
YCR017C GPI G6 M8 GLNG Golgi N linked glycosylation II sec Mnn1p Mnn2p Mnn5p complex | 5 GDP-alpha-D-mannose + YCR017C_GPI_G6_M8_GNG_G3 -> 5 GDP + YCR017C_GPI_G6_M8_GNG_G4 | Golgi | - | - | -
YCR017C_GPI_G6_M8_GNG_G4 Mature | YCR017C_GPI_G6_M8_GNG_G4 -> YCR017C_GPI_G6_M8_GNG_G4_mature | Golgi | - | - | -
YCR044C ERAD misfold sec Kar2p complex | 9 H2O + 9 ATP + YCR044C -> 9 H+ + 9 phosphate + 9 ADP + YCR044C_misf | endoplasmic reticulum | - | - | -
YCR044C_ERAD2B | YCR044C_misf -> YCR044C_misf_G1 | endoplasmic reticulum | - | - | -
YCR044C_ER no real function3 | YCR044C_misf_G1 -> YCR044C_misf_G2 | endoplasmic reticulum | - | - | -
YCR044C_ER no real function4 | YCR044C_misf_G2 -> YCR044C_misf_G3 | endoplasmic reticulum | - | - | -
YCR044C_GPImisfoldII | YCR044C_misf_G3 -> YCR044C_misf_G4 | endoplasmic reticulum | - | - | -
YCR044C sec Cue1p Ubc6p Ubc7p Hrd1p Hrd3p Der1p complex | YCR044C_misf_G4 -> YCR044C_misf_G5 | endoplasmic reticulum | - | - | -
YCR044C_ERADM2_sec_Cue1p_Ubc6p_Ubc7p_Doa10p_complex | YCR044C_misf_G4 -> YCR044C_misf_G5 | endoplasmic reticulum | - | - | -
YCR044C_cycle_accumulation | YCR044C_misf -> YCR044C_misf2 | endoplasmic reticulum | - | - | -
YCR044C cycle accumulation sec acc kar2p complex | 90 H2O + 90 ATP + YCR044C_misf2 -> 90 H+ + 90 phosphate + 90 ADP + YCR044C_misfolding_acc | endoplasmic reticulum | - | - | -
YCR044C ERAD sec Dsk2p Rad23p Uba1p complex | YCR044C_misf_G6 -> YCR044C_misfolding | cytoplasm | - | - | -
YCR044C_degradation_misfolding_c | YCR044C_misfolding -> YCR044C_subunit | cytoplasm | - | - | -
r_YCR044C_subunit_degradation | 436 H2O + 436 ATP + YCR044C_subunit -> 436 H+ + 436 phosphate + 16 L-glutamate + 10 L-methionine + 19 L-alanine + 13 L-glutamine + 436 ADP + 18 L-aspartate + 11 L-glycine + 17 L-arginine + 12 L-asparagine + 19 L-serine + 10 L-cysteine + 10 L-histidine + 31 L-isoleucine + 9 L-proline + 18 L-threonine + 11 L-tryptophan + 22 L-tyrosine + 33 L-leucine + 13 L-lysine + 32 L-phenylalanine + 13 L-valine | cytoplasm | - | - | -
YCR044C_COPII_TransM_ERGL1B_sec_Sec12p_Sar1p_Sec23p_Sec24p_Bet1p_Bos1p_complex Pre budding complex forming for soluble proteins | H2O + GTP + YCR044C -> H+ + phosphate + GDP + YCR044C_COP_coated | endoplasmic reticulum | - | - | -
YCR044C Mature | YCR044C -> YCR044C_mature | Golgi | - | - | -
YCR067C_degradation_misfolding_c | YCR067C_misfolding -> YCR067C_subunit | cytoplasm | - | - | -
r_YCR067C_subunit_degradation | 1357 H2O + 1357 ATP + YCR067C_subunit -> 1357 H+ + 1357 phosphate + 71 L-glutamate + 16 L-methionine + 66 L-alanine + 21 L-glutamine + 1357 ADP + 55 L-aspartate + 33 L-glycine + 25 L-arginine + 62 L-asparagine + 193 L-serine + 2 L-cysteine + 17 L-histidine + 74 L-isoleucine + 48 L-proline + 102 L-threonine + 2 L-tryptophan + 16 L-tyrosine + 77 L-leucine + 44 L-lysine + 43 L-phenylalanine + 78 L-valine | cytoplasm | - | - | -
YCR067C M8 GLNG Golgi N linked glycosylation I sec Och1p complex | 3 GDP-alpha-D-mannose + YCR067C_M8 -> 3 GDP + YCR067C_M8_GNG_G1 | Golgi | - | - | -
YCR067C M8 GLNG Golgi N linked glycosylation II sec MPOLI complex | 27 GDP-alpha-D-mannose + YCR067C_M8_GNG_G1 -> 27 GDP + YCR067C_M8_GNG_G2 | Golgi | - | - | -
YCR067C M8 GLNG Golgi N linked glycosylation III sec MPoLII complex | 90 GDP-alpha-D-mannose + YCR067C_M8_GNG_G2 -> 90 GDP + YCR067C_M8_GNG_G3 | Golgi | - | - | -
YCR067C M8 GLNG Golgi N linked glycosylation II sec Mnn1p Mnn2p Mnn5p complex | 3 GDP-alpha-D-mannose + YCR067C_M8_GNG_G3 -> 3 GDP + YCR067C_M8_GNG_G4 | Golgi | - | - | -
YCR067C_M8_GNG_G4 Mature | YCR067C_M8_GNG_G4 -> YCR067C_M8_GNG_G4_mature | Golgi | - | - | -
YDL092W folding into n | YDL092W_peptide -> YDL092W_folding | nucleus | - | - | -
YDL092W Misfolding | YDL092W_folding -> YDL092W_misfolding | nucleus | - | - | -
YDL092W Misfolding | YDL092W_misfolding -> YDL092W_subunit | nucleus | - | - | -
YDL126C ERAD misfold sec Kar2p complex | 21 H2O + 21 ATP + YDL126C -> 21 H+ + 21 phosphate + 21 ADP + YDL126C_misf | endoplasmic reticulum | - | - | -
YDL126C_ERAD2B | YDL126C_misf -> YDL126C_misf_G1 | endoplasmic reticulum | - | - | -
YDL126C_ER no real function3 | YDL126C_misf_G1 -> YDL126C_misf_G2 | endoplasmic reticulum | - | - | -
YDL126C_ER no real function4 | YDL126C_misf_G2 -> YDL126C_misf_G3 | endoplasmic reticulum | - | - | -
YDL126C_GPImisfoldII | YDL126C_misf_G3 -> YDL126C_misf_G4 | endoplasmic reticulum | - | - | -
YDL126C_Survaliancecplx formation of misfoled protein_Yos9p_Hrd3p_Hrd1p_Usa1p_Der1p | YDL126C_misf_G4 -> YDL126C_misf_G5 | endoplasmic reticulum | - | - | -
YDL126C_cycle_accumulation | YDL126C_misf -> YDL126C_misf2 | endoplasmic reticulum | - | - | -
YDL126C cycle accumulation sec acc kar2p complex | 210 H2O + 210 ATP + YDL126C_misf2 -> 210 H+ + 210 phosphate + 210 ADP + YDL126C_misfolding_acc | endoplasmic reticulum | - | - | -
YDL126C ERAD sec Dsk2p Rad23p Uba1p complex | YDL126C_misf_G6 -> YDL126C_misfolding | cytoplasm | - | - | -
YDL126C_degradation_misfolding_c | YDL126C_misfolding -> YDL126C_subunit | cytoplasm | - | - | -
r_YDL126C_subunit_degradation | 1085 H2O + 1085 ATP + YDL126C_subunit -> 1085 H+ + 1085 phosphate + 73 L-glutamate + 24 L-methionine + 81 L-alanine + 20 L-glutamine + 1085 ADP + 69 L-aspartate + 59 L-glycine + 51 L-arginine + 42 L-asparagine + 40 L-serine + 4 L-cysteine + 11 L-histidine + 51 L-isoleucine + 41 L-proline + 39 L-threonine + 3 L-tryptophan + 18 L-tyrosine + 69 L-leucine + 49 L-lysine + 28 L-phenylalanine + 64 L-valine | cytoplasm | - | - | -
YDL126C_s_COPII_normal_ERGL1A_sec_Sec12p_Sar1p_Sec23p_Sec24p_Erv29p_Bet1p_Bos1p_complex Pre budding complex forming for soluble proteins | H2O + GTP + YDL126C -> H+ + phosphate + GDP + YDL126C_COP_coated | endoplasmic reticulum | - | - | -
YDL126C Mature | YDL126C -> YDL126C_mature | Golgi | - | - | -
YDL126C_mature_GLER3_final demand | YDL126C_mature -> YDL126C_folding | endoplasmic reticulum | - | - | -
YDL145C ERAD misfold sec Kar2p complex | 30 H2O + 30 ATP + YDL145C -> 30 H+ + 30 phosphate + 30 ADP + YDL145C_misf | endoplasmic reticulum | - | - | -
YDL145C_ERAD2B | YDL145C_misf -> YDL145C_misf_G1 | endoplasmic reticulum | - | - | -
YDL145C_ER no real function3 | YDL145C_misf_G1 -> YDL145C_misf_G2 | endoplasmic reticulum | - | - | -
YDL145C_ER no real function4 | YDL145C_misf_G2 -> YDL145C_misf_G3 | endoplasmic reticulum | - | - | -
YDL145C_GPImisfoldII | YDL145C_misf_G3 -> YDL145C_misf_G4 | endoplasmic reticulum | - | - | -
YDL145C_Survaliancecplx formation of misfoled protein_Yos9p_Hrd3p_Hrd1p_Usa1p_Der1p | YDL145C_misf_G4 -> YDL145C_misf_G5 | endoplasmic reticulum | - | - | -
YDL145C_cycle_accumulation | YDL145C_misf -> YDL145C_misf2 | endoplasmic reticulum | - | - | -
YDL145C cycle accumulation sec acc kar2p complex | 300 H2O + 300 ATP + YDL145C_misf2 -> 300 H+ + 300 phosphate + 300 ADP + YDL145C_misfolding_acc | endoplasmic reticulum | - | - | -
YDL145C ERAD sec Dsk2p Rad23p Uba1p complex | YDL145C_misf_G6 -> YDL145C_misfolding | cytoplasm | - | - | -
YDL145C_degradation_misfolding_c | YDL145C_misfolding -> YDL145C_subunit | cytoplasm | - | - | -
r_YDL145C_subunit_degradation | 1561 H2O + 1561 ATP + YDL145C_subunit -> 1561 H+ + 1561 phosphate + 86 L-glutamate + 20 L-methionine + 91 L-alanine + 52 L-glutamine + 1561 ADP + 75 L-aspartate + 62 L-glycine + 55 L-arginine + 55 L-asparagine + 81 L-serine + 11 L-cysteine + 30 L-histidine + 82 L-isoleucine + 51 L-proline + 67 L-threonine + 19 L-tryptophan + 38 L-tyrosine + 112 L-leucine + 79 L-lysine + 52 L-phenylalanine + 84 L-valine | cytoplasm | - | - | -
YDL145C_s_COPII_normal_ERGL1A_sec_Sec12p_Sar1p_Sec23p_Sec24p_Erv29p_Bet1p_Bos1p_complex Pre budding complex forming for soluble proteins | H2O + GTP + YDL145C -> H+ + phosphate + GDP + YDL145C_COP_coated | endoplasmic reticulum | - | - | -
YDL145C Mature | YDL145C -> YDL145C_mature | Golgi | - | - | -
YDL192W ERAD misfold sec Kar2p complex | 5 H2O + 5 ATP + YDL192W -> 5 H+ + 5 phosphate + 5 ADP + YDL192W_misf | endoplasmic reticulum | - | - | -
YDL192W_ERAD2B | YDL192W_misf -> YDL192W_misf_G1 | endoplasmic reticulum | - | - | -
YDL192W_ER no real function3 | YDL192W_misf_G1 -> YDL192W_misf_G2 | endoplasmic reticulum | - | - | -
YDL192W_ER no real function4 | YDL192W_misf_G2 -> YDL192W_misf_G3 | endoplasmic reticulum | - | - | -
YDL192W_GPImisfoldII | YDL192W_misf_G3 -> YDL192W_misf_G4 | endoplasmic reticulum | - | - | -
YDL192W_Survaliancecplx formation of misfoled protein_Yos9p_Hrd3p_Hrd1p_Usa1p_Der1p | YDL192W_misf_G4 -> YDL192W_misf_G5 | endoplasmic reticulum | - | - | -
YDL192W_cycle_accumulation | YDL192W_misf -> YDL192W_misf2 | endoplasmic reticulum | - | - | -
YDL192W cycle accumulation sec acc kar2p complex | 50 H2O + 50 ATP + YDL192W_misf2 -> 50 H+ + 50 phosphate + 50 ADP + YDL192W_misfolding_acc | endoplasmic reticulum | - | - | -
YDL192W ERAD sec Dsk2p Rad23p Uba1p complex | YDL192W_misf_G6 -> YDL192W_misfolding | cytoplasm | - | - | -
YDL192W_degradation_misfolding_c | YDL192W_misfolding -> YDL192W_subunit | cytoplasm | - | - | -
r_YDL192W_subunit_degradation | 235 H2O + 235 ATP + YDL192W_subunit -> 235 H+ + 235 phosphate + 14 L-glutamate + 7 L-methionine + 11 L-alanine + 5 L-glutamine + 235 ADP + 7 L-aspartate + 15 L-glycine + 12 L-arginine + 12 L-asparagine + 12 L-serine + L-cysteine + 2 L-histidine + 11 L-isoleucine + 3 L-proline + 12 L-threonine + 5 L-tryptophan + 5 L-tyrosine + 19 L-leucine + 9 L-lysine + 8 L-phenylalanine + 12 L-valine | cytoplasm | - | - | -
YDL192W_s_COPII_normal_ERGL1A_sec_Sec12p_Sar1p_Sec23p_Sec24p_Erv29p_Bet1p_Bos1p_complex Pre budding complex forming for soluble proteins | H2O + GTP + YDL192W -> H+ + phosphate + GDP + YDL192W_COP_coated | endoplasmic reticulum | - | - | -
YDL192W Mature | YDL192W -> YDL192W_mature | Golgi | - | - | -
YDL192W mature transportFromGolgiToOthercompartment | YDL192W_mature -> YDL192W_folding | Golgi | - | - | -
sec_Arf1p_Gea1p_Gea2p_Rer1p_Erd2p_Cop1p_Sec26p_Sec27p_Sec21p_Ret2p_Sec28p_Ret3p_complex_formation | YDL192W_folding [Golgi] + YJR031C_folding [cytoplasm] + YEL022W_folding [cytoplasm] + YDL145C_folding [Golgi membrane] + YGL137W_folding [Golgi] + YFR051C_folding [Golgi] + YIL076W_folding [Golgi] + YCL001W_folding [Golgi membrane] + YBL040C_folding [endoplasmic reticulum membrane] + YDR238C_folding [Golgi] + YNL287W_folding [Golgi membrane] + YPL010W_folding [Golgi] -> sec_Arf1p_Gea1p_Gea2p_Rer1p_Erd2p_Cop1p_Sec26p_Sec27p_Sec21p_Ret2p_Sec28p_Ret3p_complex [Golgi membrane] | several | - | - | -
sec_Apl6p_Aps3p_Apm3p_Apl5p_Vam3p_Clc1p_Chc1p_Arf1p_Swa2p_Vps1p_complex_formation | YDL192W_folding [Golgi] + YOR106W_folding [vacuolar membrane] + YDR320C_folding [cytoplasm] + YGR261C_folding [cytoplasm] + YJL024C_folding [cytoplasm] + YBR288C_folding [cytoplasm] + YPL195W_folding [cytoplasm] + YGR167W_folding [cytoplasm] + YGL206C_folding [cytoplasm] + YKR001C_folding [cytoplasm] -> sec_Apl6p_Aps3p_Apm3p_Apl5p_Vam3p_Clc1p_Chc1p_Arf1p_Swa2p_Vps1p_complex [cytoplasm] | several | - | - | -
sec_Gga1p_Gga2p_Arf1p_Apl4p_Apl2p_Apm1p_Aps1p_Chc1p_Clc1p_Pep12p_Vps45p_Vps5p_Swa2p_complex_formation | YDL192W_folding [Golgi] + YDR320C_folding [cytoplasm] + YGR167W_folding [cytoplasm] + YGL206C_folding [cytoplasm] + YDR358W_folding [Golgi] + YHR108W_folding [Golgi] + YPR029C_folding [Golgi] + YKL135C_folding [cell envelope] + YPL259C_folding [cytoplasm] + YLR170C_folding [cytoplasm] + YOR036W_folding [vacuole] + YGL095C_folding [cytoplasm] + YOR069W_folding [Golgi membrane] -> sec_Gga1p_Gga2p_Arf1p_Apl4p_Apl2p_Apm1p_Aps1p_Chc1p_Clc1p_Pep12p_Vps45p_Vps5p_Swa2p_complex [cytoplasm] | several | - | - | -
sec_Arf1p_Sec3p_Sec5p_Sec6p_Sec8p_Sec10p_Sec15p_Exo70p_Exo84p_Sec4p_Chc1p_Clc1p_complex_formation | YDR166C_folding [cytoplasm] + YDL192W_folding [Golgi] + YGR167W_folding [cytoplasm] + YGL206C_folding [cytoplasm] + YER008C_folding [cytoplasm] + YIL068C_folding [cytoplasm] + YPR055W_folding [cytoplasm] + YLR166C_folding [cytoplasm] + YGL233W_folding [cytoplasm] + YJL085W_folding [cytoplasm] + YBR102C_folding [cytoplasm] + YFL005W_folding [cytoplasm] -> sec_Arf1p_Sec3p_Sec5p_Sec6p_Sec8p_Sec10p_Sec15p_Exo70p_Exo84p_Sec4p_Chc1p_Clc1p_complex [cytoplasm] | several | - | - | -
sec_Arf1p_Pep12p_Swa2p_Chc1p_Clc1p_Apl4p_Apl2p_Apm1p_Aps1p_complex_formation | YDL192W_folding [Golgi] + YDR320C_folding [cytoplasm] + YGR167W_folding [cytoplasm] + YGL206C_folding [cytoplasm] + YPR029C_folding [Golgi] + YKL135C_folding [cell envelope] + YPL259C_folding [cytoplasm] + YLR170C_folding [cytoplasm] + YOR036W_folding [vacuole] -> sec_Arf1p_Pep12p_Swa2p_Chc1p_Clc1p_Apl4p_Apl2p_Apm1p_Aps1p_complex [cytoplasm] | several | - | - | -
YDL232W ERAD misfold sec Kar2p complex | H2O + ATP + YDL232W -> H+ + phosphate + ADP + YDL232W_misf | endoplasmic reticulum | - | - | -
YDL232W_ERAD2B | YDL232W_misf -> YDL232W_misf_G1 | endoplasmic reticulum | - | - | -
YDL232W_ER no real function3 | YDL232W_misf_G1 -> YDL232W_misf_G2 | endoplasmic reticulum | - | - | -
YDL232W_ER no real function4 | YDL232W_misf_G2 -> YDL232W_misf_G3 | endoplasmic reticulum | - | - | -
YDL232W_GPImisfoldII | YDL232W_misf_G3 -> YDL232W_misf_G4 | endoplasmic reticulum | - | - | -
YDL232W sec Cue1p Ubc6p Ubc7p Hrd1p Hrd3p Der1p complex | YDL232W_misf_G4 -> YDL232W_misf_G5 | endoplasmic reticulum | - | - | -
YDL232W_ERADM2_sec_Cue1p_Ubc6p_Ubc7p_Doa10p_complex | YDL232W_misf_G4 -> YDL232W_misf_G5 | endoplasmic reticulum | - | - | -
YDL232W_cycle_accumulation | YDL232W_misf -> YDL232W_misf2 | endoplasmic reticulum | - | - | -
YDL232W cycle accumulation sec acc kar2p complex | 10 H2O + 10 ATP + YDL232W_misf2 -> 10 H+ + 10 phosphate + 10 ADP + YDL232W_misfolding_acc | endoplasmic reticulum | - | - | -
YDL232W ERAD sec Dsk2p Rad23p Uba1p complex | YDL232W_misf_G6 -> YDL232W_misfolding | cytoplasm | - | - | -
YDL232W_degradation_misfolding_c | YDL232W_misfolding -> YDL232W_subunit | cytoplasm | - | - | -
r_YDL232W_subunit_degradation | 19 H2O + 19 ATP + YDL232W_subunit -> 19 H+ + 19 phosphate + 2 L-methionine + L-alanine + 19 ADP + L-aspartate + L-asparagine + 2 L-serine + L-histidine + 2 L-isoleucine + L-proline + L-threonine + L-tyrosine + L-lysine + 2 L-valine | cytoplasm | - | - | -
YDL232W_COPII_TransM_ERGL1B_sec_Sec12p_Sar1p_Sec23p_Sec24p_Bet1p_Bos1p_complex Pre budding complex forming for soluble proteins | H2O + GTP + YDL232W -> H+ + phosphate + GDP + YDL232W_COP_coated | endoplasmic reticulum | - | - | -
YDL232W Mature | YDL232W -> YDL232W_mature | Golgi | - | - | -
YDR057W_DSB_PDI_BIP_NEFS_complex Formation of folding complex with Kar2ATP and disulfide bond formation | 13.575 H2O + 13.575 ATP + YDR057W -> 13.575 H+ + 13.575 phosphate + 13.575 ADP + YDR057W_Kar2ATPcplx | endoplasmic reticulum | - | - | -
YDR057W_degradation_misfolding_c | YDR057W_misfolding -> YDR057W_subunit | cytoplasm | - | - | -
r_YDR057W_subunit_degradation | 677 H2O + 677 ATP + YDR057W_subunit -> 677 H+ + 677 phosphate + 50 L-glutamate + 13 L-methionine + 22 L-alanine + 19 L-glutamine + 677 ADP + 37 L-aspartate + 29 L-glycine + 19 L-arginine + 46 L-asparagine + 38 L-serine + 9 L-cysteine + 8 L-histidine + 43 L-isoleucine + 14 L-proline + 31 L-threonine + 5 L-tryptophan + 18 L-tyrosine + 45 L-leucine + 26 L-lysine + 21 L-phenylalanine + 29 L-valine | cytoplasm | - | - | -
YDR057W DSB M8 GLNG Golgi N linked glycosylation I sec Och1p complex | 3 GDP-alpha-D-mannose + YDR057W_DSB_M8 -> 3 GDP + YDR057W_DSB_M8_GNG_G1 | Golgi | - | - | -
YDR057W DSB M8 GLNG Golgi N linked glycosylation II sec MPOLI complex | 27 GDP-alpha-D-mannose + YDR057W_DSB_M8_GNG_G1 -> 27 GDP + YDR057W_DSB_M8_GNG_G2 | Golgi | - | - | -
YDR057W DSB M8 GLNG Golgi N linked glycosylation III sec MPoLII complex | 90 GDP-alpha-D-mannose + YDR057W_DSB_M8_GNG_G2 -> 90 GDP + YDR057W_DSB_M8_GNG_G3 | Golgi | - | - | -
YDR057W DSB M8 GLNG Golgi N linked glycosylation II sec Mnn1p Mnn2p Mnn5p complex | 3 GDP-alpha-D-mannose + YDR057W_DSB_M8_GNG_G3 -> 3 GDP + YDR057W_DSB_M8_GNG_G4 | Golgi | - | - | -
YDR057W_DSB_M8_GNG_G4 Mature | YDR057W_DSB_M8_GNG_G4 -> YDR057W_DSB_M8_GNG_G4_mature | Golgi | - | - | -
YDR086C ERAD misfold sec Kar2p complex | 2 H2O + 2 ATP + YDR086C -> 2 H+ + 2 phosphate + 2 ADP + YDR086C_misf | endoplasmic reticulum | - | - | -
YDR086C_ERAD2B | YDR086C_misf -> YDR086C_misf_G1 | endoplasmic reticulum | - | - | -
YDR086C_ER no real function3 | YDR086C_misf_G1 -> YDR086C_misf_G2 | endoplasmic reticulum | - | - | -
YDR086C_ER no real function4 | YDR086C_misf_G2 -> YDR086C_misf_G3 | endoplasmic reticulum | - | - | -
YDR086C_GPImisfoldII | YDR086C_misf_G3 -> YDR086C_misf_G4 | endoplasmic reticulum | - | - | -
YDR086C sec Cue1p Ubc6p Ubc7p Hrd1p Hrd3p Der1p complex | YDR086C_misf_G4 -> YDR086C_misf_G5 | endoplasmic reticulum | - | - | -
YDR086C_ERADM2_sec_Cue1p_Ubc6p_Ubc7p_Doa10p_complex | YDR086C_misf_G4 -> YDR086C_misf_G5 | endoplasmic reticulum | - | - | -
YDR086C_cycle_accumulation | YDR086C_misf -> YDR086C_misf2 | endoplasmic reticulum | - | - | -
YDR086C cycle accumulation sec acc kar2p complex | 20 H2O + 20 ATP + YDR086C_misf2 -> 20 H+ + 20 phosphate + 20 ADP + YDR086C_misfolding_acc | endoplasmic reticulum | - | - | -
YDR086C ERAD sec Dsk2p Rad23p Uba1p complex | YDR086C_misf_G6 -> YDR086C_misfolding | cytoplasm | - | - | -
YDR086C_degradation_misfolding_c | YDR086C_misfolding -> YDR086C_subunit | cytoplasm | - | - | -
r_YDR086C_subunit_degradation | 104 H2O + 104 ATP + YDR086C_subunit -> 104 H+ + 104 phosphate + 8 L-glutamate + 2 L-methionine + 7 L-alanine + 3 L-glutamine + 104 ADP + L-aspartate + 6 L-glycine + 3 L-arginine + 2 L-asparagine + 2 L-serine + L-cysteine + L-histidine + 10 L-isoleucine + 3 L-proline + 2 L-threonine + 3 L-tyrosine + 4 L-leucine + 11 L-lysine + 3 L-phenylalanine + 9 L-valine | cytoplasm | - | - | -
YDR086C_COPII_TransM_ERGL1B_sec_Sec12p_Sar1p_Sec23p_Sec24p_Bet1p_Bos1p_complex Pre budding complex forming for soluble proteins | H2O + GTP + YDR086C -> H+ + phosphate + GDP + YDR086C_COP_coated | endoplasmic reticulum | - | - | -
YDR086C Mature | YDR086C -> YDR086C_mature | Golgi | - | - | -
YDR238C ERAD misfold sec Kar2p complex | 24 H2O + 24 ATP + YDR238C -> 24 H+ + 24 phosphate + 24 ADP + YDR238C_misf | endoplasmic reticulum | - | - | -
YDR238C_ERAD2B | YDR238C_misf -> YDR238C_misf_G1 | endoplasmic reticulum | - | - | -
YDR238C_ER no real function3 | YDR238C_misf_G1 -> YDR238C_misf_G2 | endoplasmic reticulum | - | - | -
YDR238C_ER no real function4 | YDR238C_misf_G2 -> YDR238C_misf_G3 | endoplasmic reticulum | - | - | -
YDR238C_GPImisfoldII | YDR238C_misf_G3 -> YDR238C_misf_G4 | endoplasmic reticulum | - | - | -
YDR238C_Survaliancecplx formation of misfoled protein_Yos9p_Hrd3p_Hrd1p_Usa1p_Der1p | YDR238C_misf_G4 -> YDR238C_misf_G5 | endoplasmic reticulum | - | - | -
YDR238C_cycle_accumulation | YDR238C_misf -> YDR238C_misf2 | endoplasmic reticulum | - | - | -
YDR238C cycle accumulation sec acc kar2p complex | 240 H2O + 240 ATP + YDR238C_misf2 -> 240 H+ + 240 phosphate + 240 ADP + YDR238C_misfolding_acc | endoplasmic reticulum | - | - | -
YDR238C ERAD sec Dsk2p Rad23p Uba1p complex | YDR238C_misf_G6 -> YDR238C_misfolding | cytoplasm | - | - | -
YDR238C_degradation_misfolding_c | YDR238C_misfolding -> YDR238C_subunit | cytoplasm | - | - | -
r_YDR238C_subunit_degradation | 1264 H2O + 1264 ATP + YDR238C_subunit -> 1264 H+ + 1264 phosphate + 73 L-glutamate + 21 L-methionine + 76 L-alanine + 34 L-glutamine + 1264 ADP + 63 L-aspartate + 33 L-glycine + 37 L-arginine + 53 L-asparagine + 65 L-serine + 10 L-cysteine + 20 L-histidine + 76 L-isoleucine + 33 L-proline + 56 L-threonine + 5 L-tryptophan + 23 L-tyrosine + 112 L-leucine + 74 L-lysine + 33 L-phenylalanine + 77 L-valine | cytoplasm | - | - | -
YDR238C_s_COPII_normal_ERGL1A_sec_Sec12p_Sar1p_Sec23p_Sec24p_Erv29p_Bet1p_Bos1p_complex Pre budding complex forming for soluble proteins | H2O + GTP + YDR238C -> H+ + phosphate + GDP + YDR238C_COP_coated | endoplasmic reticulum | - | - | -
YDR238C Mature | YDR238C -> YDR238C_mature | Golgi | - | - | -
YDR238C mature transportFromGolgiToOthercompartment | YDR238C_mature -> YDR238C_folding | Golgi | - | - | -
YDR245W ERAD misfold sec Kar2p complex | 10 H2O + 10 ATP + YDR245W -> 10 H+ + 10 phosphate + 10 ADP + YDR245W_misf | endoplasmic reticulum | - | - | -
YDR245W_ERAD2B | YDR245W_misf -> YDR245W_misf_G1 | endoplasmic reticulum | - | - | -
YDR245W_ER no real function3 | YDR245W_misf_G1 -> YDR245W_misf_G2 | endoplasmic reticulum | - | - | -
YDR245W_ER no real function4 | YDR245W_misf_G2 -> YDR245W_misf_G3 | endoplasmic reticulum | - | - | -
YDR245W_GPImisfoldII | YDR245W_misf_G3 -> YDR245W_misf_G4 | endoplasmic reticulum | - | - | -
YDR245W sec Cue1p Ubc6p Ubc7p Hrd1p Hrd3p Der1p complex | YDR245W_misf_G4 -> YDR245W_misf_G5 | endoplasmic reticulum | - | - | -
YDR245W_ERADM2_sec_Cue1p_Ubc6p_Ubc7p_Doa10p_complex | YDR245W_misf_G4 -> YDR245W_misf_G5 | endoplasmic reticulum | - | - | -
YDR245W_cycle_accumulation | YDR245W_misf -> YDR245W_misf2 | endoplasmic reticulum | - | - | -
YDR245W cycle accumulation sec acc kar2p complex | 100 H2O + 100 ATP + YDR245W_misf2 -> 100 H+ + 100 phosphate + 100 ADP + YDR245W_misfolding_acc | endoplasmic reticulum | - | - | -
YDR245W ERAD sec Dsk2p Rad23p Uba1p complex | YDR245W_misf_G6 -> YDR245W_misfolding | cytoplasm | - | - | -
YDR245W_degradation_misfolding_c | YDR245W_misfolding -> YDR245W_subunit | cytoplasm | - | - | -
r_YDR245W_subunit_degradation | 483 H2O + 483 ATP + YDR245W_subunit -> 483 H+ + 483 phosphate + 29 L-glutamate + 10 L-methionine + 15 L-alanine + 10 L-glutamine + 483 ADP + 20 L-aspartate + 19 L-glycine + 26 L-arginine + 20 L-asparagine + 33 L-serine + 5 L-cysteine + 6 L-histidine + 23 L-isoleucine + 14 L-proline + 16 L-threonine + 18 L-tryptophan + 18 L-tyrosine + 37 L-leucine + 25 L-lysine + 20 L-phenylalanine + 9 L-valine | cytoplasm | - | - | -
YDR245W_COPII_TransM_ERGL1B_sec_Sec12p_Sar1p_Sec23p_Sec24p_Bet1p_Bos1p_complex Pre budding complex forming for soluble proteins | H2O + GTP + YDR245W -> H+ + phosphate + GDP + YDR245W_COP_coated | endoplasmic reticulum | - | - | -
YDR245W Mature | YDR245W -> YDR245W_mature | Golgi | - | - | -
YDR246W ERAD misfold sec Kar2p complex | 6 H2O + 6 ATP + YDR246W -> 6 H+ + 6 phosphate + 6 ADP + YDR246W_misf | endoplasmic reticulum | - | - | -
YDR246W_ERAD2B | YDR246W_misf -> YDR246W_misf_G1 | endoplasmic reticulum | - | - | -
YDR246W_ER no real function3 | YDR246W_misf_G1 -> YDR246W_misf_G2 | endoplasmic reticulum | - | - | -
YDR246W_ER no real function4 | YDR246W_misf_G2 -> YDR246W_misf_G3 | endoplasmic reticulum | - | - | -
YDR246W_GPImisfoldII | YDR246W_misf_G3 -> YDR246W_misf_G4 | endoplasmic reticulum | - | - | -
YDR246W_Survaliancecplx formation of misfoled protein_Yos9p_Hrd3p_Hrd1p_Usa1p_Der1p | YDR246W_misf_G4 -> YDR246W_misf_G5 | endoplasmic reticulum | - | - | -
YDR246W_cycle_accumulation | YDR246W_misf -> YDR246W_misf2 | endoplasmic reticulum | - | - | -
YDR246W cycle accumulation sec acc kar2p complex | 60 H2O + 60 ATP + YDR246W_misf2 -> 60 H+ + 60 phosphate + 60 ADP + YDR246W_misfolding_acc | endoplasmic reticulum | - | - | -
YDR246W ERAD sec Dsk2p Rad23p Uba1p complex | YDR246W_misf_G6 -> YDR246W_misfolding | cytoplasm | - | - | -
YDR246W_degradation_misfolding_c | YDR246W_misfolding -> YDR246W_subunit | cytoplasm | - | - | -
r_YDR246W_subunit_degradation | 284 H2O + 284 ATP + YDR246W_subunit -> 284 H+ + 284 phosphate + 9 L-glutamate + 9 L-methionine + 9 L-alanine + 13 L-glutamine + 284 ADP + 11 L-aspartate + 11 L-glycine + 8 L-arginine + 20 L-asparagine + 18 L-serine + 2 L-cysteine + 2 L-histidine + 15 L-isoleucine + 10 L-proline + 18 L-threonine + L-tryptophan + 9 L-tyrosine + 19 L-leucine + 16 L-lysine + 11 L-phenylalanine + 9 L-valine | cytoplasm | - | - | -
YDR246W_s_COPII_normal_ERGL1A_sec_Sec12p_Sar1p_Sec23p_Sec24p_Erv29p_Bet1p_Bos1p_complex Pre budding complex forming for soluble proteins | H2O + GTP + YDR246W -> H+ + phosphate + GDP + YDR246W_COP_coated | endoplasmic reticulum | - | - | -
YDR246W Mature | YDR246W -> YDR246W_mature | Golgi | - | - | -
YDR246W mature transportFromGolgiToOthercompartment | YDR246W_mature -> YDR246W_folding | Golgi | - | - | -
YDR292C ERAD misfold sec Kar2p complex | 16 H2O + 16 ATP + YDR292C -> 16 H+ + 16 phosphate + 16 ADP + YDR292C_misf | endoplasmic reticulum | - | - | -
YDR292C_ERAD2B | YDR292C_misf -> YDR292C_misf_G1 | endoplasmic reticulum | - | - | -
YDR292C_ER no real function3 | YDR292C_misf_G1 -> YDR292C_misf_G2 | endoplasmic reticulum | - | - | -
YDR292C_ER no real function4 | YDR292C_misf_G2 -> YDR292C_misf_G3 | endoplasmic reticulum | - | - | -
YDR292C_GPImisfoldII | YDR292C_misf_G3 -> YDR292C_misf_G4 | endoplasmic reticulum | - | - | -
YDR292C_Survaliancecplx formation of misfoled protein_Yos9p_Hrd3p_Hrd1p_Usa1p_Der1p | YDR292C_misf_G4 -> YDR292C_misf_G5 | endoplasmic reticulum | - | - | -
YDR292C_cycle_accumulation | YDR292C_misf -> YDR292C_misf2 | endoplasmic reticulum | - | - | -
YDR292C cycle accumulation sec acc kar2p complex | 160 H2O + 160 ATP + YDR292C_misf2 -> 160 H+ + 160 phosphate + 160 ADP + YDR292C_misfolding_acc | endoplasmic reticulum | - | - | -
YDR292C ERAD sec Dsk2p Rad23p Uba1p complex | YDR292C_misf_G6 -> YDR292C_misfolding | cytoplasm | - | - | -
YDR292C_degradation_misfolding_c | YDR292C_misfolding -> YDR292C_subunit | cytoplasm | - | - | -
r_YDR292C_subunit_degradation | 780 H2O + 780 ATP + YDR292C_subunit -> 780 H+ + 780 phosphate + 33 L-glutamate + 11 L-methionine + 31 L-alanine + 31 L-glutamine + 780 ADP + 41 L-aspartate + 42 L-glycine + 19 L-arginine + 45 L-asparagine + 52 L-serine + 3 L-cysteine + 13 L-histidine + 30 L-isoleucine + 12 L-proline + 40 L-threonine + 5 L-tryptophan + 13 L-tyrosine + 57 L-leucine + 54 L-lysine + 28 L-phenylalanine + 41 L-valine | cytoplasm | - | - | -
YDR292C_s_COPII_normal_ERGL1A_sec_Sec12p_Sar1p_Sec23p_Sec24p_Erv29p_Bet1p_Bos1p_complex Pre budding complex forming for soluble proteins | H2O + GTP + YDR292C -> H+ + phosphate + GDP + YDR292C_COP_coated | endoplasmic reticulum | - | - | -
YDR292C Mature | YDR292C -> YDR292C_mature | Golgi | - | - | -
YDR331W_DSB_PDI_BIP_NEFS_complex Formation of folding complex with Kar2ATP and disulfide bond formation | 10.3 H2O + 10.3 ATP + YDR331W -> 10.3 H+ + 10.3 phosphate + 10.3 ADP + YDR331W_Kar2ATPcplx | endoplasmic reticulum | - | - | -
YDR331W_DSB_GPI_removal of the unsaturated acyl chain at the sn-2 position of diacylglycerol to form lyso-GPI_Per1p | H2O + YDR331W_DSB_GPI_G2 -> oleate + YDR331W_DSB_GPI_G3 | endoplasmic reticulum | - | - | -
YDR331W_DSB_GPI_C26 saturated acyl chain is transferred to the sn-2 position_Gup1p | hexacosanoyl-CoA + YDR331W_DSB_GPI_G3 -> H+ + CoA + YDR331W_DSB_GPI_G4 | endoplasmic reticulum | - | - | -
YDR331W_degradation_misfolding_c | YDR331W_misfolding -> YDR331W_subunit | cytoplasm | - | - | -
r_YDR331W_subunit_degradation | 505 H2O + 505 ATP + YDR331W_subunit -> 505 H+ + 505 phosphate + 21 L-glutamate + 10 L-methionine + 21 L-alanine + 11 L-glutamine + 505 ADP + 37 L-aspartate + 11 L-glycine + 15 L-arginine + 29 L-asparagine + 33 L-serine + 4 L-cysteine + 13 L-histidine + 28 L-isoleucine + 7 L-proline + 27 L-threonine + 4 L-tryptophan + 19 L-tyrosine + 31 L-leucine + 20 L-lysine + 24 L-phenylalanine + 25 L-valine | cytoplasm | - | - | -
YDR331W DSB GPI G6 M8 GLNG Golgi N linked glycosylation I sec Och1p complex | 2 GDP-alpha-D-mannose + YDR331W_DSB_GPI_G6_M8 -> 2 GDP + YDR331W_DSB_GPI_G6_M8_GNG_G1 | Golgi | - | - | -
YDR331W DSB GPI G6 M8 GLNG Golgi N linked glycosylation II sec MPOLI complex | 18 GDP-alpha-D-mannose + YDR331W_DSB_GPI_G6_M8_GNG_G1 -> 18 GDP + YDR331W_DSB_GPI_G6_M8_GNG_G2 | Golgi | - | - | -
YDR331W DSB GPI G6 M8 GLNG Golgi N linked glycosylation III sec MPoLII complex | 60 GDP-alpha-D-mannose + YDR331W_DSB_GPI_G6_M8_GNG_G2 -> 60 GDP + YDR331W_DSB_GPI_G6_M8_GNG_G3 | Golgi | - | - | -
YDR331W DSB GPI G6 M8 GLNG Golgi N linked glycosylation II sec Mnn1p Mnn2p Mnn5p complex | 2 GDP-alpha-D-mannose + YDR331W_DSB_GPI_G6_M8_GNG_G3 -> 2 GDP + YDR331W_DSB_GPI_G6_M8_GNG_G4 | Golgi | - | - | -
YDR331W_DSB_GPI_G6_M8_GNG_G4 Mature | YDR331W_DSB_GPI_G6_M8_GNG_G4 -> YDR331W_DSB_GPI_G6_M8_GNG_G4_mature | Golgi | - | - | -
YDR358W ERAD misfold sec Kar2p complex | 14 H2O + 14 ATP + YDR358W -> 14 H+ + 14 phosphate + 14 ADP + YDR358W_misf | endoplasmic reticulum | - | - | -
YDR358W_ERAD2B | YDR358W_misf -> YDR358W_misf_G1 | endoplasmic reticulum | - | - | -
YDR358W_ER no real function3 | YDR358W_misf_G1 -> YDR358W_misf_G2 | endoplasmic reticulum | - | - | -
YDR358W_ER no real function4 | YDR358W_misf_G2 -> YDR358W_misf_G3 | endoplasmic reticulum | - | - | -
YDR358W_GPImisfoldII | YDR358W_misf_G3 -> YDR358W_misf_G4 | endoplasmic reticulum | - | - | -
YDR358W_Survaliancecplx formation of misfoled protein_Yos9p_Hrd3p_Hrd1p_Usa1p_Der1p | YDR358W_misf_G4 -> YDR358W_misf_G5 | endoplasmic reticulum | - | - | -
YDR358W_cycle_accumulation | YDR358W_misf -> YDR358W_misf2 | endoplasmic reticulum | - | - | -
YDR358W cycle accumulation sec acc kar2p complex | 140 H2O + 140 ATP + YDR358W_misf2 -> 140 H+ + 140 phosphate + 140 ADP + YDR358W_misfolding_acc | endoplasmic reticulum | - | - | -
YDR358W ERAD sec Dsk2p Rad23p Uba1p complex | YDR358W_misf_G6 -> YDR358W_misfolding | cytoplasm | - | - | -
YDR358W_degradation_misfolding_c | YDR358W_misfolding -> YDR358W_subunit | cytoplasm | - | - | -
r_YDR358W_subunit_degradation | 724 H2O + 724 ATP + YDR358W_subunit -> 724 H+ + 724 phosphate + 41 L-glutamate + 10 L-methionine + 33 L-alanine + 28 L-glutamine + 724 ADP + 41 L-aspartate + 22 L-glycine + 22 L-arginine + 34 L-asparagine + 55 L-serine + 4 L-cysteine + 6 L-histidine + 31 L-isoleucine + 29 L-proline + 27 L-threonine + 2 L-tryptophan + 14 L-tyrosine + 70 L-leucine + 50 L-lysine + 14 L-phenylalanine + 25 L-valine | cytoplasm | - | - | -
YDR358W_s_COPII_normal_ERGL1A_sec_Sec12p_Sar1p_Sec23p_Sec24p_Erv29p_Bet1p_Bos1p_complex Pre budding complex forming for soluble proteins | H2O + GTP + YDR358W -> H+ + phosphate + GDP + YDR358W_COP_coated | endoplasmic reticulum | - | - | -
YDR358W Mature | YDR358W -> YDR358W_mature | Golgi | - | - | -